One carbon pool by folate in Rubrivivax gelatinosus IL144
Subsystem of KBase model GCF_000284255.1, a genome-scale metabolic model of Rubrivivax gelatinosus IL144. It holds 8 reactions and 7 genes.
The model file names no subsystems; reactions are grouped by the subsystem or pathway that their identifiers have in BiGG, VMH, KEGG or MetaCyc, so a group may be only a fragment of its pathway.

reaction | equation | compartment | EC | gene rule | PMID
5-methyltetrahydrofolate:NADP+ oxidoreductase | NADP + 5-Methyltetrahydrofolate ⇌ NADPH + H+ + 5-10-Methylenetetrahydrofolate | cytosol | 1.5.1.20 | RGE_RS02460 | -
5,10-methylenetetrahydrofolate:NADP+ oxidoreductase | NADP + 5-10-Methylenetetrahydrofolate ⇌ NADPH + 5-10-Methenyltetrahydrofolate | cytosol | 1.5.1.5 | RGE_RS11510 | -
5,10-Methenyltetrahydrofolate 5-hydrolase(decyclizing) | H2O + 5-10-Methenyltetrahydrofolate ⇌ H+ + 10-Formyltetrahydrofolate | cytosol | 3.5.4.9 | RGE_RS14130 or RGE_RS11510 | -
Formate:tetrahydrofolate ligase (ADP-forming) | ATP + Formate + Tetrahydrofolate ⇌ ADP + Phosphate + 10-Formyltetrahydrofolate | cytosol | 6.3.4.3 | RGE_RS14130 | -
5-methyltetrahydrofolate:NAD+ oxidoreductase | NAD + 5-Methyltetrahydrofolate ⇌ NADH + H+ + 5-10-Methylenetetrahydrofolate | cytosol | 1.5.1.20 | RGE_RS02460 | -
5-Formyltetrahydrofolate cyclo-ligase (ADP-forming) | ATP + 5-Formyltetrahydrofolate → ADP + Phosphate + 5-10-Methenyltetrahydrofolate | cytosol | 6.3.3.2 | RGE_RS02445 | -
5,6,7,8-Tetrahydrofolate:NADP+ oxidoreductase | NADP + Tetrahydrofolate ⇌ NADPH + H+ + Dihydrofolate | cytosol | 1.5.1.3 | RGE_RS02395 or (RGE_RS07105 and RGE_RS06515) | -
Dihydrofolate:NADP+ oxidoreductase | NADP + Dihydrofolate ⇌ NADPH + H+ + Folate | cytosol | 1.5.1.3 | RGE_RS02395 or (RGE_RS07105 and RGE_RS06515) | -